AGORA 1.03 Prevotella enoeca JCM 12259: Urea cycle
Organism: Prevotella enoeca JCM 12259
3 reactions and 2 genes.

reaction | equation | compartment | EC | gene rule | PMID
G5SADs: L-Glutamate 5-Semialdehyde Dehydratase (Spontaneous) | L-Glutamate 5-semialdehyde => 1-Pyrroline-5-carboxylate + H2O + H+ | cytosol | - | unknown gene | -
ORNDC: Ornithine Decarboxylase | H+ + Ornithine => CO2 + Putrescine | cytosol | 4.1.1.17 | g.242258.CDS.1390 | -
r0085: 2-Oxoglutaramate Amidohydrolase | 2-oxoglutaramate + H2O => 2-Oxoglutarate + Ammonium | cytosol | 3.5.1.111, 3.5.1.3 | g.242258.CDS.1403 | -